Pyrimidine catabolism in Streptococcus mutans B
Subsystem of AGORA2 Streptococcus mutans B, a genome-scale metabolic model of Streptococcus mutans B, version 2.01. It holds 15 reactions and 16 genes.

- dCMP + H2O + H+ → dUMP + Ammonium in the cytosol. dCMP deaminase irreversible, encoded by SMU95_RS01370.
- dUMP + H2O → Deoxyuridine + phosphate in the cytosol. 5-Nucleotidase (dUMP) (EC 3.1.3.5, 3.1.3.89), encoded by SMU95_RS08635.
- dCTP + 2 H2O → dUMP + Ammonium + Diphosphate in the cytosol. dCTP aminohydrolase (dUMP-forming), encoded by SMU95_RS02375 or WP_002264513.1.
- (S)-dihydroorotate + NAD+ → H+ + NADH + Orotate in the cytosol. NAD dependent dihydoorotic acid dehydrogenase, encoded by 857110.3.903_11.peg or 857110.3.904_10.peg.
- dUTP + H2O → dUMP + H+ + Diphosphate in the cytosol. DUTP Diphosphatase (EC 3.6.1.-, 3.6.1.23, 3.6.1.9), encoded by (SMU95_RS05165 or I6L88_RS07410) or (WP_002285870.1 or SMU95_RS00515).
- H2O + UMP → phosphate + Uridine in the cytosol. 5-Nucleotidase (UMP) (EC 3.1.3.5), encoded by SMU95_RS08635.
- phosphate + Uridine ⇌ alpha-D-Ribose 1-phosphate + uracil in the cytosol. Pyrimidine-Nucleoside Phosphorylase (Uracil) (EC 2.4.2.2, 2.4.2.3), encoded by (WP_002277835.1 or SMU95_RS02385) or SMU95_RS02065.
- cytosine + alpha-D-Ribose 1-phosphate ⇌ Cytidine + phosphate in the cytosol. pyrimidine nucleoside phosphorylase cytosine (EC 2.4.2.2), encoded by WP_002277835.1 or SMU95_RS02385.
- Cytidine + H2O + H+ → Ammonium + Uridine in the cytosol. Cytidine Deaminase (EC 3.5.4.5), encoded by (SMU95_RS02375 or WP_002264513.1) or SMU95_RS01560.
- dCMP + H2O → Deoxycytidine + phosphate in the cytosol. 5-Nucleotidase (dCMP) (EC 3.1.3.5, 3.1.3.89), encoded by SMU95_RS08635.
- Deoxycytidine + H2O + H+ → Deoxyuridine + Ammonium in the cytosol. Deoxycytidine Deaminase (EC 3.5.4.5), encoded by (SMU95_RS02375 or WP_002264513.1) or SMU95_RS01560.
- CMP + H2O → Cytidine + phosphate in the cytosol. 5-Nucleotidase (CMP) (EC 3.1.3.5, 3.1.3.91), encoded by SMU95_RS08635.
- dTMP + H2O → phosphate + Thymidine in the cytosol. 5-Nucleotidase (dTMP) (EC 3.1.3.35, 3.1.3.5, 3.1.3.89), encoded by SMU95_RS08635.
- 5,6-dihydrouracil + NAD+ → H+ + NADH + uracil in the cytosol. 5, 6-Dihydrouracil:NAD+ Oxidoreductase (EC 1.3.1.1), encoded by WP_002271132.1 or SMU95_RS06510.
- H+ + NADH + Thymine → 5,6-dihydrothymine + NAD+ in the cytosol. 5, 6-Dihydrothymine:NAD+ Oxidoreductase (EC 1.3.1.1), encoded by WP_002271132.1 or SMU95_RS06510.